ec042 (PaulineGHG/aucomana): cinnamate and 3-hydroxycinnamate degradation to 2-hydroxypentadienoate
Organism: an organism or community that the file does not name
3 reactions and 6 genes.

1. 2-hydroxy-6-ketonona-2,4-dienedioic acid hydrolase (RXN-12070)
   (2Z,4E,7E)-2-hydroxy-6-oxonona-2,4,7-triene-1,9-dioate + H2O -> (2Z)-2-hydroxypenta-2,4-dienoate + fumarate + H+  (cytosol)
   Genes: EC042_0386

2. 3-phenylpropionate dioxygenase (RXN-12072)
   cinnamate + NADH + dioxygen + H+ -> (2E)-3-(5,6-dihydroxycyclohexa-1,3-dien-1-yl)prop-2-enoate + NAD+  (cytosol)
   Genes: (EC042_2743) or (EC042_2744) or (EC042_2746) or (EC042_2742)

3. 2,3-dihydroxy-2,3-dihydro-phenylpropionate dehydrogenase (RXN-12071)
   (2E)-3-(5,6-dihydroxycyclohexa-1,3-dien-1-yl)prop-2-enoate + NAD+ -> NADH + H+ + 2,3-dihydroxy-trans-cinnamate  (cytosol)
   Genes: EC042_2745

Genes: EC042_0386, EC042_2745, EC042_2743, EC042_2744, EC042_2746, EC042_2742